AGORA2 Enterococcus faecalis 12030: Aminosugar metabolism
Organism: Enterococcus faecalis 12030
11 reactions and 15 genes.

reaction | equation | compartment | EC | gene rule | PMID
N-Acetylglucosamine Kinase | N-acetyl-D-glucosamine + ATP → N-acetyl-D-glucosamine 6-phosphate(2-) + ADP + H+ | cytosol | 2.7.1.59 | - | -
N-Acetylglucosamine-6-Phosphate Deacetylase | N-acetyl-D-glucosamine 6-phosphate(2-) + H2O → Acetate + D-Glucosamine 6-phosphate | cytosol | 3.5.1.25 | WM5_RS12200 or WM5_RS07355 | -
Glucosamine-6-Phosphate Deaminase | D-Glucosamine 6-phosphate + H2O → D-Fructose 6-phosphate + Ammonium | cytosol | 3.5.99.6 | WM5_RS05555 or WM5_RS05480 | -
Glutamine-Fructose-6-Phosphate Transaminase | D-Fructose 6-phosphate + L-glutamine → D-Glucosamine 6-phosphate + L-glutamate | cytosol | 2.6.1.16 | 1169282.3.2380.peg | -
N-acetylmannosamine 6-phosphate epimerase | N-acetyl-D-mannosamine 6-phosphate(2-) ⇌ N-acetyl-D-glucosamine 6-phosphate(2-) | cytosol | 5.1.3.9 | WM5_RS08310 | -
UDP-N-Acetylglucosamine Diphosphorylase | N-Acetyl-D-glucosamine 1-phosphate + H+ + UTP → Diphosphate + UDP-N-acetyl-alpha-D-glucosamine(2-) | cytosol | 2.7.7.23 | 1169282.3.96_5_4.peg | -
UDP-N-acetylglucosamine 2-epimerase | UDP-N-acetyl-alpha-D-glucosamine(2-) ⇌ UDP-N-acetyl-D-mannosamine | cytosol | 5.1.3.14 | WM5_RS06160 | -
beta-1,4-N-acetylmannosaminyltransferase | UDP-N-acetyl-D-mannosamine + Undecaprenyl diphospho N-acetyl-glucosamine ⇌ N-Acetyl-beta-D-mannosaminyl-1,4-N-acetyl-D- glucosaminyldiphosphoundecaprenol + H+ + UDP | cytosol | 2.4.1.187 | WM5_RS11445 | -
UDP-N-acetyl-D-glucosamine 2-epimerase (Hydrolysis) | H2O + UDP-N-acetyl-alpha-D-glucosamine(2-) ⇌ N-acetyl-D-mannosamine + H+ + UDP | cytosol | 3.2.1.183, 5.1.3.14, 5.1.3.7 | WM5_RS06160 | -
UDP-N-Acetylglucosamine 4-Epimerase | UDP-N-acetyl-alpha-D-glucosamine(2-) ⇌ UDP-N-acetyl-D-galactosamine(2-) | cytosol | 5.1.3.7 | WM5_RS15485 or WM5_RS10950 or WM5_RS17795 or WM5_RS08740 | -
UDP-N-acetylglucosamine 1-carboxyvinyltransferase (EC 2.5.1.7) | Phosphoenolpyruvate + UDP-N-acetyl-alpha-D-glucosamine(2-) ⇌ phosphate + UDP-N-acetyl-3-O-(1-carboxyvinyl)-D-glucosamine | cytosol | 2.5.1.7 | WM5_RS11425 or WM5_RS16865 | -

Genes: WM5_RS12200, WM5_RS07355, WM5_RS08310, WM5_RS05555, WM5_RS05480, 1169282.3.2380.peg, WM5_RS11445, WM5_RS06160, WM5_RS15485, WM5_RS10950, WM5_RS17795, WM5_RS08740, WM5_RS11425, WM5_RS16865, 1169282.3.96_5_4.peg